One subsystem of AGORA2 Porphyromonadaceae nov ERR2221201, a genome-scale metabolic model of Porphyromonadaceae nov ERR2221201, version 2.01: 25 reactions and 13 genes.
Reactions are grouped by the subsystem they have in other AGORA2 strains.

1. glucosamine-1-phosphate N-acetyltransferase, EC 2.3.1.157
   Acetyl-CoA + D-Glucosamine 1-phosphate → N-Acetyl-D-glucosamine 1-phosphate + CoA + H+  (cytoplasm)

2. phosphoglucosamine mutase, EC 5.4.2.10
   D-Glucosamine 1-phosphate ⇌ D-Glucosamine 6-phosphate  (cytoplasm)
   Genes: ERR2221201.contigs.RAST.CDS.2231

3. DTDP-4-Dehydrorhamnose 3, 5-Epimerase, EC 5.1.3.13
   dTDP-4-dehydro-6-deoxy-alpha-D-glucose(2-) → dTDP-4-dehydro-6-deoxy-L-mannose(2-)  (cytoplasm)
   Genes: ERR2221201.contigs.RAST.CDS.218

4. myristoyl-lipoteichoic acid synthesis (n=24), linked, N-acetylglucosamine substituted, EC 2.7.8.-
   Myristoyllipoteichoic acid (n=24), linked, unsubstituted + 24 UDP-N-acetyl-alpha-D-glucosamine(2-) ⇌ 24 H+ + Myristoyllipoteichoic acid (n=24), linked, N-acetyl-D-glucosamine + 24 UDP  (cytoplasm)
   Genes: ERR2221201.contigs.RAST.CDS.2906 or ERR2221201.contigs.RAST.CDS.1159

5. palmitoyl-lipoteichoic acid synthesis (n=24), linked, N-acetylglucosamine substituted, EC 2.7.8.-
   Palmitoyllipoteichoic acid (n=24), linked, unsubstituted + 24 UDP-N-acetyl-alpha-D-glucosamine(2-) ⇌ 24 H+ + Palmitoyllipoteichoic acid (n=24), linked, N-acetyl-D-glucosamine + 24 UDP  (cytoplasm)
   Genes: ERR2221201.contigs.RAST.CDS.2906 or ERR2221201.contigs.RAST.CDS.1159

6. stearoyl-lipoteichoic acid synthesis (n=24), linked, N-acetylglucosamine substituted, EC 2.7.8.-
   Stearoyllipoteichoic acid (n=24), linked, unsubstituted + 24 UDP-N-acetyl-alpha-D-glucosamine(2-) ⇌ 24 H+ + Stearoyllipoteichoic acid (n=24), linked, N-acetyl-D-glucosamine + 24 UDP  (cytoplasm)
   Genes: ERR2221201.contigs.RAST.CDS.2906 or ERR2221201.contigs.RAST.CDS.1159

7. anteisopentadecanoyl-lipoteichoic acid synthesis (n=24), linked, N-acetylglucosamine substituted, EC 2.7.8.-
   Anteisopentadecanoyllipoteichoic acid (n=24), linked, unsubstituted + 24 UDP-N-acetyl-alpha-D-glucosamine(2-) ⇌ Anteisopentadecanoyllipoteichoic acid (n=24), linked, N-acetyl-D-glucosamine + 24 H+ + 24 UDP  (cytoplasm)
   Genes: ERR2221201.contigs.RAST.CDS.1159 or ERR2221201.contigs.RAST.CDS.2906

8. anteisoheptadecanoyl-lipoteichoic acid synthesis (n=24), linked, N-acetylglucosamine substituted, EC 2.7.8.-
   Anteisoheptadecanoyllipoteichoic acid (n=24), linked, unsubstituted + 24 UDP-N-acetyl-alpha-D-glucosamine(2-) ⇌ Anteisoheptadecanoyllipoteichoic acid (n=24), linked, N-acetyl-D-glucosamine + 24 H+ + 24 UDP  (cytoplasm)
   Genes: ERR2221201.contigs.RAST.CDS.1159 or ERR2221201.contigs.RAST.CDS.2906

9. isotetradecanoyl-lipoteichoic acid synthesis (n=24), linked, N-acetylglucosamine substituted, EC 2.7.8.-
   Isotetradecanoyllipoteichoic acid (n=24), linked, unsubstituted + 24 UDP-N-acetyl-alpha-D-glucosamine(2-) ⇌ 24 H+ + Isotetradecanoyllipoteichoic acid (n=24), linked, N-acetyl-D-glucosamine + 24 UDP  (cytoplasm)
   Genes: ERR2221201.contigs.RAST.CDS.2906 or ERR2221201.contigs.RAST.CDS.1159

10. isopentadecanoyl-lipoteichoic acid synthesis (n=24), linked, N-acetylglucosamine substituted, EC 2.7.8.-
   Isopentadecanoyllipoteichoic acid (n=24), linked, unsubstituted + 24 UDP-N-acetyl-alpha-D-glucosamine(2-) ⇌ 24 H+ + Isopentadecanoyllipoteichoic acid (n=24), linked, N-acetyl-D-glucosamine + 24 UDP  (cytoplasm)
   Genes: ERR2221201.contigs.RAST.CDS.2906 or ERR2221201.contigs.RAST.CDS.1159

11. isohexadecanoyl-lipoteichoic acid synthesis (n=24), linked, N-acetylglucosamine substituted, EC 2.7.8.-
   Isohexadecanoyllipoteichoic acid (n=24), linked, unsubstituted + 24 UDP-N-acetyl-alpha-D-glucosamine(2-) ⇌ 24 H+ + Isohexadecanoyllipoteichoic acid (n=24), linked, N-acetyl-D-glucosamine + 24 UDP  (cytoplasm)
   Genes: ERR2221201.contigs.RAST.CDS.1159 or ERR2221201.contigs.RAST.CDS.2906

12. isoheptadecanoyl-lipoteichoic acid synthesis (n=24), linked, N-acetylglucosamine substituted, EC 2.7.8.-
   Isoheptadecanoyllipoteichoic acid (n=24), linked, unsubstituted + 24 UDP-N-acetyl-alpha-D-glucosamine(2-) ⇌ 24 H+ + Isoheptadecanoyllipoteichoic acid (n=24), linked, N-acetyl-D-glucosamine + 24 UDP  (cytoplasm)
   Genes: ERR2221201.contigs.RAST.CDS.1159 or ERR2221201.contigs.RAST.CDS.2906

13. UDP-N-acetylenolpyruvoylglucosamine reductase, EC 1.1.1.158
   H+ + NADPH + UDP-N-acetyl-3-O-(1-carboxyvinyl)-D-glucosamine → NADP+ + UDP-N-acetylmuramate  (cytoplasm)
   Genes: ERR2221201.contigs.RAST.CDS.2306

14. UDP-N-acetylmuramoyl-L-alanine synthetase, EC 6.3.2.8
   L-alanine + ATP + UDP-N-acetylmuramate → ADP + H+ + phosphate + UDP-N-acetylmuramoyl-L-alanine  (cytoplasm)
   Genes: ERR2221201.contigs.RAST.CDS.1270

15. UDP-N-acetylmuramoyl-L-alanyl-D-glutamate synthetase, EC 6.3.2.9
   ATP + D-Glutamate + UDP-N-acetylmuramoyl-L-alanine → ADP + H+ + phosphate + UDP-N-acetylmuramoyl-L-alanyl-D-glutamate  (cytoplasm)
   Genes: ERR2221201.contigs.RAST.CDS.1267

16. UDP-N-acetylmuramoyl-L-alanyl-D-glutamyl-meso-2,6-diaminopimelate synthetase, EC 6.3.2.13
   meso-2,6-Diaminoheptanedioate + ATP + UDP-N-acetylmuramoyl-L-alanyl-D-glutamate → ADP + H+ + phosphate + UDP-N-acetylmuramoyl-L-alanyl-D-gamma-glutamyl-meso-2,6-diaminopimelate  (cytoplasm)
   Genes: ERR2221201.contigs.RAST.CDS.1265

17. UDP-N-acetylmuramoyl-L-alanyl-D-glutamyl-meso-2,6-diaminopimeloyl-D-alanyl-D-alanine synthetase, EC 6.3.2.15
   D-Alanyl-D-alanine + ATP + UDP-N-acetylmuramoyl-L-alanyl-D-gamma-glutamyl-meso-2,6-diaminopimelate → ADP + H+ + phosphate + UDP-N-acetylmuramoyl-L-alanyl-D-glutamyl-meso-2,6-diaminopimeloyl-D-alanyl-D-alanine  (cytoplasm)

18. phospho-N-acetylmuramoyl-pentapeptide-transferase (meso-2,6-diaminopimelate), EC 2.7.8.13
   Undecaprenyl phosphate + UDP-N-acetylmuramoyl-L-alanyl-D-glutamyl-meso-2,6-diaminopimeloyl-D-alanyl-D-alanine → Undecaprenyl-diphospho-N-acetylmuramoyl-L-alanyl-D-glutamyl-meso-2,6-diaminopimeloyl-D-alanyl-D-alanine + UMP  (cytoplasm)
   Genes: ERR2221201.contigs.RAST.CDS.1266

19. UDP-N-acetylglucosamine-N-acetylmuramyl-(pentapeptide)pyrophosphoryl-undecaprenol N-acetylglucosamine transferase, EC 2.4.1.227
   UDP-N-acetyl-alpha-D-glucosamine(2-) + Undecaprenyl-diphospho-N-acetylmuramoyl-L-alanyl-D-glutamyl-meso-2,6-diaminopimeloyl-D-alanyl-D-alanine → H+ + Undecaprenyl-diphospho-N-acetylmuramoyl-(N-acetylglucosamine)-L-ala-D-glu-meso-2,6-diaminopimeloyl-D-ala-D-ala + UDP  (cytoplasm)
   Genes: ERR2221201.contigs.RAST.CDS.1269

20. Peptidoglycan subunit synthesis
   Peptidoglycan polymer (n-1 subunits) + H+ + Undecaprenyl-diphospho-N-acetylmuramoyl-(N-acetylglucosamine)-L-ala-D-glu-meso-2,6-diaminopimeloyl-D-ala-D-ala → Peptidoglycan polymer (n subunits) + CO2 + Undecaprenyl diphosphate  (cytoplasm)

21. undecaprenyl-diphosphatase, EC 3.6.1.27
   H2O + Undecaprenyl diphosphate → H+ + phosphate + Undecaprenyl phosphate  (cytoplasm)
   Genes: ERR2221201.contigs.RAST.CDS.835

22. UDP-N-acetylglucosamine:undecaprenylphosphate N-acetylglucosamine -1-phosphate transferase, EC 2.7.8.33
   UDP-N-acetyl-alpha-D-glucosamine(2-) + Undecaprenyl phosphate → UMP + Undecaprenyl diphospho N-acetyl-glucosamine  (cytoplasm)
   Genes: ERR2221201.contigs.RAST.CDS.2906 or ERR2221201.contigs.RAST.CDS.1159

23. phospho-N-acetylmuramoyl-pentapeptide-transferase (gamma-glutamate), EC 2.7.8.13
   UDP-N-acetylmuramoyl-L-alanyl-gamma-D-glutamyl-L-lysyl-D-alanyl-D-alanine + Undecaprenyl phosphate → Undecaprenyl-diphospho-N-acetylmuramoyl-L-alanyl-gamma-D-glutamyl-L-lysyl-D-alanyl-D-alanine + UMP  (cytoplasm)
   Genes: ERR2221201.contigs.RAST.CDS.1266

24. UDP-N-acetylglucosamine-N-acetylmuramyl-(pentapeptide)pyrophosphoryl-undecaprenol N-acetylglucosamine transferase, EC 2.4.1.227
   Undecaprenyl-diphospho-N-acetylmuramoyl-L-alanyl-gamma-D-glutamyl-L-lysyl-D-alanyl-D-alanine + UDP-N-acetyl-alpha-D-glucosamine(2-) → H+ + Undecaprenyl-diphospho-N-acetylmuramoyl-(N-acetylglucosamine)-L-alanyl-gamma-D-glutamyl-L-lysyl-D-alanyl-D-alanine + UDP  (cytoplasm)
   Genes: ERR2221201.contigs.RAST.CDS.1269

25. Undecaprenyl diphosphate synthase, EC 2.5.1.31
   Farnesyl diphosphate + 8 Isopentenyl diphosphate → 8 Diphosphate + Undecaprenyl diphosphate  (cytoplasm)
   Genes: ERR2221201.contigs.RAST.CDS.1464 or ERR2221201.contigs.RAST.CDS.1731

Genes: ERR2221201.contigs.RAST.CDS.2906, ERR2221201.contigs.RAST.CDS.1159, ERR2221201.contigs.RAST.CDS.1266, ERR2221201.contigs.RAST.CDS.2231, ERR2221201.contigs.RAST.CDS.218, ERR2221201.contigs.RAST.CDS.1265, ERR2221201.contigs.RAST.CDS.1269, ERR2221201.contigs.RAST.CDS.1267, ERR2221201.contigs.RAST.CDS.1270, ERR2221201.contigs.RAST.CDS.2306, ERR2221201.contigs.RAST.CDS.835, ERR2221201.contigs.RAST.CDS.1464, ERR2221201.contigs.RAST.CDS.1731

Subsystem: Cell wall biosynthesis